One subsystem of AGORA2 Enterococcus faecalis SF6375, a genome-scale metabolic model of Enterococcus faecalis SF6375, version 2.01: 11 reactions and 13 genes.

reaction | equation | compartment | EC | gene rule | PMID
adenylsuccinate lyase | N6-(1,2-Dicarboxyethyl)-AMP <-> AMP + Fumarate | cytosol | 4.3.2.2 | WM1_RS13765 | -
adenylosuccinate lyase | (S)-2-[5-Amino-1-(5-phospho-D-ribosyl)imidazole-4-carboxamido]succinate <-> 5-Amino-1-(5-Phospho-D-ribosyl)imidazole-4-carboxamide + Fumarate | cytosol | 4.3.2.2 | WM1_RS13765 | -
Phosphoribosylaminoimidazolecarboxamide Formyltransferase | 10-Formyltetrahydrofolate + 5-Amino-1-(5-Phospho-D-ribosyl)imidazole-4-carboxamide <-> 5-Formamido-1-(5-phospho-D-ribosyl)imidazole-4-carboxamide + 5,6,7,8-Tetrahydrofolate | cytosol | 2.1.2.3 | 1169280.3.1499_12.peg | -
IMP Cyclohydrolase | H2O + IMP <-> 5-Formamido-1-(5-phospho-D-ribosyl)imidazole-4-carboxamide | cytosol | 2.1.2.3, 3.5.4.10 | 1169280.3.1499_12.peg | -
Glutamine Phosphoribosyldiphosphate Amidotransferase | L-glutamine + H2O + 5-Phospho-alpha-D-ribose 1-diphosphate -> L-glutamate + Diphosphate + 5-Phospho-beta-D-ribosylamine | cytosol | 2.4.2.14 | 1169280.3.1502.peg | -
phosphoribosylglycinamide synthetase | ATP + Glycine + 5-Phospho-beta-D-ribosylamine -> ADP + N1-(5-Phospho-D-ribosyl)glycinamide + H+ + phosphate | cytosol | 6.3.4.13 | 1169280.3.1498.peg | -
phosphoribosylglycinamide formyltransferase, irreversible | 10-Formyltetrahydrofolate + N1-(5-Phospho-D-ribosyl)glycinamide -> N2-Formyl-N1-(5-phospho-D-ribosyl)glycinamide + H+ + 5,6,7,8-Tetrahydrofolate | cytosol | 2.1.2.2 | 1169280.3.1500_3.peg | -
Phosphoribosylformylglycinamidine Synthase | ATP + N2-Formyl-N1-(5-phospho-D-ribosyl)glycinamide + L-glutamine + H2O -> ADP + 2-(Formamido)-N1-(5-phospho-D-ribosyl)acetamidine + L-glutamate + H+ + phosphate | cytosol | 6.3.5.3 | 1169280.3.1503_5.peg or 1169280.3.1504_6.peg or 1169280.3.1505_7.peg | -
phosphoribosylaminoimidazole synthase | ATP + 2-(Formamido)-N1-(5-phospho-D-ribosyl)acetamidine -> ADP + 5-amino-1-(5-phospho-D-ribosyl)imidazole + 2 H+ + phosphate | cytosol | 6.3.3.1 | 1169280.3.1501_8.peg | -
Phosphoribosylaminoimidazole carboxylase | 5-amino-1-(5-phospho-D-ribosyl)imidazole + ATP + Bicarbonate -> 5-amino-1-(5-phospho-D-ribosyl)imidazole-4-carboxylate + ADP + H+ + phosphate | cytosol | 4.1.1.21 | 1169280.3.1507_9.peg or 1169280.3.1508_22.peg or 1169280.3.1874_9.peg | -
phosphoribosylaminoimidazolesuccinocarboxamide synthase | 5-amino-1-(5-phospho-D-ribosyl)imidazole-4-carboxylate + L-aspartate + ATP -> (S)-2-[5-Amino-1-(5-phospho-D-ribosyl)imidazole-4-carboxamido]succinate + ADP + H+ + phosphate | cytosol | 6.3.2.6 | 1169280.3.1506_10.peg | -

Genes: WM1_RS13765, 1169280.3.1499_12.peg, 1169280.3.1507_9.peg, 1169280.3.1508_22.peg, 1169280.3.1874_9.peg, 1169280.3.1500_3.peg, 1169280.3.1502.peg, 1169280.3.1498.peg, 1169280.3.1501_8.peg, 1169280.3.1506_10.peg, 1169280.3.1503_5.peg, 1169280.3.1504_6.peg, 1169280.3.1505_7.peg

Subsystem: Purine synthesis